One subsystem of simulation_71 (FioSysBio/findtargetsweb), a genome-scale metabolic model of Pseudomonas aeruginosa PAO1: 7 reactions and 9 genes.
The model file names no subsystems; reactions are grouped by the subsystem or pathway that their identifiers have in BiGG, VMH, KEGG or MetaCyc, so a group may be only a fragment of its pathway.

reaction | equation | compartment | EC | gene rule | PMID
Tyrosyl-tRNA synthetase | ATP + H+ + L-Tyrosine + tRNA(Tyr) → PPi + AMP + L-Tyrosyl-tRNA(Tyr) | cytoplasm | 6.1.1.1 | tyrS [PA4138] or tyrZ [PA0668] | -
Histidyl-tRNA synthetase | ATP + H+ + L-Histidine + tRNA(His) → PPi + AMP + L-Histidyl-tRNA(His) | cytoplasm | 6.1.1.21 | PA4939 or hisS [PA3802] | -
Threonyl-tRNA synthetase | ATP + L-Threonine + tRNA(Thr) → PPi + AMP + L-Threonyl-tRNA(Thr) | cytoplasm | 6.1.1.3 | thrS [PA2744] | -
Methionyl-tRNA synthetase | ATP + L-Methionine + H+ + tRNA(Met) → PPi + AMP + L-Methionyl-tRNA | cytoplasm | 6.1.1.10 | metG [PA3482] | -
Leucyl-tRNA synthetase | ATP + H+ + L-Leucine + tRNA(Leu) → PPi + AMP + L-Leucyl-tRNA | cytoplasm | 6.1.1.4 | leuS [PA3987] | -
Tryptophanyl-tRNA synthetase | ATP + L-Tryptophan + H+ + tRNA(Trp) → PPi + AMP + L-Tryptophanyl-tRNA(Trp) | cytoplasm | 6.1.1.2 | trpS [PA4439] | -
Arginyl-tRNA synthetase | ATP + L-Arginine + H+ + tRNA(Arg) → PPi + AMP + L-Arginyl-tRNA | cytoplasm | 6.1.1.19 | argS [PA5051] | -

Subsystem: Aminoacyl-tRNA biosynthesis